# Cardiolipin Biosynthesis CL(13:0/i-18:0/18:2(9Z,11Z)/i-19:0) (SMP0272821)

Organism: Mus musculus
Category: Metabolite Pathway / Metabolic

## Reactions among these elements
1. Dihydroxyacetone phosphate + NADH => Glycerol 3-phosphate + NAD; catalysed by Glycerol-3-phosphate dehydrogenase [NAD(+)], cytoplasmic (Gpd1)

## Proteins
Glycerol-3-phosphate dehydrogenase [NAD(+)], cytoplasmic (Gpd1, P13707); Glycerol-3-phosphate dehydrogenase [NAD(+)], cytoplasmic (Gpd1, Q5DTS5); 1-Acyl-sn-glycerol-3-phosphate acyltransferase epsilon (Agpat5, Q9D1E8); 1-acyl-sn-glycerol-3-phosphate acyltransferase epsilon (Agpat5, Q8CGN6); Phosphatidate cytidylyltransferase 2 (Cds2, Q99L43); Phosphatidate cytidylyltransferase 2 (Cds2, Q6NSU1); CDP-diacylglycerol--glycerol-3-phosphate 3-phosphatidyltransferase, mitochondrial (Pgs1, Q8BHF7); CDP-diacylglycerol--glycerol-3-phosphate 3-phosphatidyltransferase, mitochondrial (Pgs1, Q8R4R7); Phosphatidylglycerophosphatase and protein-tyrosine phosphatase 1 (Ptpmt1, Q66GT5); Phosphatidylglycerophosphatase and protein-tyrosine phosphatase 1 (Ptpmt1, Q9D622); Glycerol-3-phosphate acyltransferase; Cardiolipin synthase

## Genes in the diagram
Gpam, Crls1

## Metabolites
CDP-DG(18:2(9Z,11Z)/i-19:0); Coenzyme A; Cytidine monophosphate; Cytidine triphosphate; Dihydroxyacetone phosphate; Glycerol 3-phosphate; Hydrogen Ion; Isooctadecanoyl-CoA; NAD; NADH; PG(16:0/16:0); Phosphate; Pyrophosphate; Tridecanoyl-CoA; Water

## Description
Cardiolipin (CL) is an important component of the inner mitochondrial membrane where it constitutes about 20% of the total lipid composition. It is essential for the optimal function of numerous enzymes that are involved in mitochondrial energy metabolism (Wikipedia). Cardiolipin biosynthesis occurs mainly in the mitochondria, but there also exists an alternative synthesis route for CDP-diacylglycerol that takes place in the endoplasmic reticulum. This second route may supplement this pathway. All membrane-localized enzymes are coloured dark green in the image. First, dihydroxyacetone phosphate (or glycerone phosphate) from glycolysis is used by the cytosolic enzyme glycerol-3-phosphate dehydrogenase [NAD(+)] to synthesize sn-glycerol 3-phosphate. Second, the mitochondrial outer membrane enzyme glycerol-3-phosphate acyltransferase esterifies an acyl-group to the sn-1 position of sn-glycerol 3-phosphate to form 1-acyl-sn-glycerol 3-phosphate (lysophosphatidic acid or LPA). Third, the enzyme 1-acyl-sn-glycerol-3-phosphate acyltransferase converts LPA into phosphatidic acid (PA or 1,2-diacyl-sn-glycerol 3-phosphate) by esterifying an acyl-group to the sn-2 position of the glycerol backbone. PA is then transferred to the inner mitochondrial membrane to continue cardiolipin synthesis. Fourth, magnesium-dependent phosphatidate cytidylyltransferase catalyzes the conversion of PA into CDP-diacylglycerol. Fifth, CDP-diacylglycerol--glycerol-3-phosphate 3-phosphatidyltransferase synthesizes phosphatidylglycerophosphate (PGP). Sixth, phosphatidylglycerophosphatase and protein-tyrosine phosphatase dephosphorylates PGP to form phosphatidylglycerol (PG). Last, cardiolipin synthase catalyzes the synthesis of cardiolipin by transferring a phosphatidyl group from a second CDP-diacylglycerol to PG. It requires a divalent metal cation cofactor.

## References
PMID 3027100, PMID 3755721, PMID 3015943, PMID 1721057, PMID 16682971, PMID 16141072